AGORA2 Helicobacter pylori GAM105Ai: Biotin metabolism
Organism: Helicobacter pylori GAM105Ai
8 reactions and 7 genes.
Reactions are grouped by the subsystem they have in other AGORA2 strains.

- L-alanine + proton + Pimeloyl-CoA <=> 8-Amino-7-oxononanoate + Carbon dioxide + Coenzyme A in the cytoplasm. 8-amino-7-oxononanoate synthase (EC 2.3.1.47), no gene assigned. MetaNetX MNXR733.
- 8-Amino-7-oxononanoate + S-Adenosyl-L-methionine <=> S-Adenosyl-4-methylthio-2-oxobutanoate + 7,8-Diaminononanoate in the cytoplasm. adenosylmethionine-8-amino-7-oxononanoate transaminase (EC 2.6.1.62), encoded by 1159022.3.382.peg. MetaNetX MNXR700.
- ATP + Carbon dioxide + 7,8-Diaminononanoate => ADP + Dethiobiotin + 3 proton + hydrogenphosphate in the cytoplasm. dethiobiotin synthase (EC 6.3.3.3), encoded by 1159022.3.856.peg. MetaNetX MNXR1455.
- S-Adenosyl-L-methionine + Dethiobiotin + Sulfur => Biotin + 5-Deoxyadenosine + proton + L-methionine in the cytoplasm. Biotin synthase (EC 2.8.1.6), encoded by 1159022.3.966.peg. MetaNetX MNXR81823.
- d-biotin d-sulfoxide + proton + Nicotinamide adenine dinucleotide - reduced => Biotin + Water + Nicotinamide adenine dinucleotide in the cytoplasm. Biotin sulfoxide reductase (EC 1.-.-.-), encoded by HMPREF1394_RS03895. MetaNetX MNXR26767.
- d-biotin d-sulfoxide + proton + Nicotinamide adenine dinucleotide phosphate - reduced => Biotin + Water + Nicotinamide adenine dinucleotide phosphate in the cytoplasm. Biotin sulfoxide reductase (EC 1.-.-.-), encoded by HMPREF1394_RS03895. MetaNetX MNXR26768.
- Holocarboxylase (biotin covalent bound to Lys residue of apoC) + ATP + Bicarbonate => ADP + Carboxybiotin-carboxyl-carrier protein + proton + hydrogenphosphate in the cytoplasm. biotin-carboxyl-carrier-protein:carbon-dioxide ligase (ADP-forming), encoded by HMPREF1394_RS06120 and unknown genes and HMPREF1394_RS06125.
- S-Adenosyl-L-methionine + Malonyl-CoA => S-Adenosyl-L-homocysteine + Malonyl-CoA methyl ester in the cytoplasm. Malonyl-CoA methyltransferase BioC (EC 2.1.1.197), encoded by 1159022.3.1644_2.peg.

Genes: 1159022.3.382.peg, HMPREF1394_RS03895, HMPREF1394_RS06120, HMPREF1394_RS06125, 1159022.3.966.peg, 1159022.3.856.peg, 1159022.3.1644_2.peg